One subsystem of Path2Models BMID000000140402, a genome-scale metabolic model of Clostridium sticklandii (strain ATCC 12662 / DSM 519 / JCM 1433 / NCIB 10654): 11 reactions and 10 genes.
The model assigns no subsystems; reactions are grouped by the KEGG pathway of their KEGG reaction, so a group may be only a fragment of its pathway. Arrows are two-way because the pipeline did not curate directions.

1. S-adenosylmethioninamine:spermidine 3-aminopropyltransferase, EC 2.5.1.16, 2.5.1.22
   H(+) + 5'-S-methyl-5'-thioadenosine + spermine(4+) <-> spermidine(3+) + S-adenosylmethioninaminium  (intracellular)
   Genes: CLOST_0042

2. S-adenosylmethioninamine:putrescine 3-aminopropyltransferase, EC 2.5.1.16
   H(+) + spermidine(3+) + 5'-S-methyl-5'-thioadenosine <-> putrescine + S-adenosylmethioninaminium  (intracellular)
   Genes: CLOST_0042 or MetaCyc_GJE9_44_MONOMER

3. S-adenosylmethioninamine:cadaverine 3-aminopropyltransferase, EC 2.5.1.16
   H(+) + 5'-S-methyl-5'-thioadenosine + aminopropylcadaverine <-> S-adenosylmethioninaminium + cadaverine  (intracellular)
   Genes: CLOST_0042

4. L-cysteinylglycine dipeptidase, EC 3.4.11.1, 3.4.11.2, 3.4.11.23, 3.4.13.-, 3.4.13.18, 3.4.13.3
   H2O + L-cysteinylglycine <-> glycine + L-cysteine zwitterion  (intracellular)
   Genes: CLOST_0169 or CLOST_1912

5. R04951, EC 3.4.11.1, 3.4.11.2, 3.4.11.23, 3.4.13.-
   H2O + R-S-Cysteinylglycine <-> S-alkyl-L-cysteine + glycine  (intracellular)
   Genes: CLOST_0169 or CLOST_1912

6. Isocitrate:NADP+ oxidoreductase (decarboxylating), EC 1.1.1.42
   CO(2) + 2-oxoglutarate + NADPH <-> NADP(+) + isocitrate(3-)  (intracellular)
   Genes: CLOST_1243

7. D-glucose-6-phosphate:NADP+ 1-oxidoreductase, EC 1.1.1.49
   H(+) + 6-O-phosphono-D-glucono-1,5-lactone + NADPH <-> NADP(+) + beta-D-glucose 6-phosphate(2-)  (intracellular)

8. 6-phospho-D-gluconate:NADP+ 2-oxidoreductase (decarboxylating), EC 1.1.1.-, 1.1.1.44
   CO(2) + D-ribulose 5-phosphate(2-) + NADPH <-> 6-phosphonatooxy-D-gluconate + NADP(+)  (intracellular)

9. glutathione:NADP+ oxidoreductase, EC 1.6.4.2, 1.8.1.7
   H(+) + glutathione disulfide(2-) + NADPH <-> NADP(+) + 2 glutathione  (intracellular)
   Genes: MetaCyc_GJE9_1214_MONOMER

10. glutathione:hydrogen-peroxide oxidoreductase, EC 1.11.1.9
   hydrogen peroxide + 2 glutathione <-> glutathione disulfide(2-) + 2 H2O  (intracellular)
   Genes: CLOST_0978 or CLOST_2446 or MetaCyc_GJE9_1024_MONOMER or MetaCyc_GJE9_2540_MONOMER

11. glutathione:lipid-hydroperoxide oxidoreductase, EC 1.11.1.12
   lipid + glutathione disulfide(2-) + 2 H2O <-> alkyl hydroperoxide + 2 glutathione  (intracellular)
   Genes: MetaCyc_GJE9_1024_MONOMER or MetaCyc_GJE9_2540_MONOMER

Genes: CLOST_0042, MetaCyc_GJE9_44_MONOMER, CLOST_0978, CLOST_2446, MetaCyc_GJE9_1024_MONOMER, MetaCyc_GJE9_2540_MONOMER, CLOST_0169, CLOST_1912, CLOST_1243, MetaCyc_GJE9_1214_MONOMER

Subsystem: Glutathione metabolism